The Consensus Genome-Scale Metabolic Model of Yeast (SysBioChalmers/overflow): Glycerophospholipid metabolism (part 2 of 5)
Organism: an organism or community that the file does not name
572 reactions and 41 genes.

127. dihydroxyacetone phosphate acyltransferase (16:0), lipid particle, EC 2.3.1.15, 2.3.1.42
   dihydroxyacetone phosphate + palmitoyl-CoA => coenzyme A + acylglycerone phosphate (16:0)  (lipid particle)
   Genes: COBRAProtein565
   Evidence: PMID 22345606

128. acyl dhap reductase (16:0), lipid particle, EC 1.1.1.101
   H+ + acylglycerone phosphate (16:0) + NADPH => 1-acyl-sn-glycerol 3-phosphate (16:0) + NADP(+)  (lipid particle)
   Genes: COBRAProtein445
   Evidence: PMID 22345606

129. dihydroxyacetone phosphate acyltransferase (16:1), lipid particle, EC 2.3.1.15, 2.3.1.42
   dihydroxyacetone phosphate + palmitoleoyl-CoA(4-) => coenzyme A + acylglycerone phosphate (16:1)  (lipid particle)
   Genes: COBRAProtein565
   Evidence: PMID 22345606

130. acyl dhap reductase (16:1), lipid particle, EC 1.1.1.101
   H+ + acylglycerone phosphate (16:1) + NADPH => 1-acyl-sn-glycerol 3-phosphate (16:1) + NADP(+)  (lipid particle)
   Genes: COBRAProtein445
   Evidence: PMID 22345606

131. dihydroxyacetone phosphate acyltransferase (18:0), lipid particle, EC 2.3.1.15, 2.3.1.42
   dihydroxyacetone phosphate + stearoyl-CoA => coenzyme A + acylglycerone phosphate (18:0)  (lipid particle)
   Genes: COBRAProtein565
   Evidence: PMID 22345606

132. acyl dhap reductase (18:0), lipid particle, EC 1.1.1.101
   H+ + acylglycerone phosphate (18:0) + NADPH => 1-acyl-sn-glycerol 3-phosphate (18:0) + NADP(+)  (lipid particle)
   Genes: COBRAProtein445
   Evidence: PMID 22345606

133. dihydroxyacetone phosphate acyltransferase (18:1), lipid particle, EC 2.3.1.15, 2.3.1.42
   dihydroxyacetone phosphate + oleoyl-CoA => coenzyme A + acylglycerone phosphate (18:1)  (lipid particle)
   Genes: COBRAProtein565
   Evidence: PMID 22345606

134. acyl dhap reductase (18:1), lipid particle, EC 1.1.1.101
   H+ + acylglycerone phosphate (18:1) + NADPH => 1-acyl-sn-glycerol 3-phosphate (18:1) + NADP(+)  (lipid particle)
   Genes: COBRAProtein445
   Evidence: PMID 22345606

135. CDP-diacylglycerol synthase (1-16:0, 2-16:1), mitochondrial membrane, EC 2.7.7.41
   phosphatidate (1-16:0, 2-16:1) + CTP + H+ <=> diphosphate + CDP-diacylglycerol (1-16:0, 2-16:1)  (mitochondrial membrane)
   Genes: COBRAProtein43
   Evidence: PMID 22345606

136. phosphatidylglycerolphosphate synthase (1-16:0, 2-16:1), mitochondrial membrane, EC 2.7.8.5
   CDP-diacylglycerol (1-16:0, 2-16:1) + glycerol 3-phosphate => H+ + CMP + 3-(3-sn-phosphatidyl)-sn-glycerol 1-phosphate (1-16:0, 2-16:1)  (mitochondrial membrane)
   Genes: COBRAProtein97
   Evidence: PMID 22345606

137. PGP phosphatase (1-16:0, 2-16:1), mitochondrial membrane, EC 3.1.3.27
   3-(3-sn-phosphatidyl)-sn-glycerol 1-phosphate (1-16:0, 2-16:1) + H2O => phosphatidylglycerol (1-16:0, 2-16:1) + phosphate  (mitochondrial membrane)
   Genes: COBRAProtein415
   Evidence: PMID 22345606

138. CL synthase (1-16:0, 2-16:1, 3-16:0, 4-16:1), mitochondrial membrane, EC 2.7.8.41
   CDP-diacylglycerol (1-16:0, 2-16:1) + phosphatidylglycerol (1-16:0, 2-16:1) => H+ + CMP + cardiolipin (1-16:0, 2-16:1, 3-16:0, 4-16:1)  (mitochondrial membrane)
   Genes: COBRAProtein143
   Evidence: PMID 22345606

139. CL (1-16:0, 2-16:1, 3-16:0, 4-16:1) phospholipase (1-position), mitochondrial membrane, EC 3.5.1.-
   H2O + cardiolipin (1-16:0, 2-16:1, 3-16:0, 4-16:1) => H+ + monolysocardiolipin (2-16:1, 3-16:0, 4-16:1) + palmitate  (mitochondrial membrane)
   Genes: COBRAProtein348
   Evidence: PMID 22345606

140. MLCL (2-16:1, 3-16:0, 4-16:1):PC (1-16:0, 2-16:1) acyltransferase, mitochondrial membrane, EC 2.3.1.23
   monolysocardiolipin (2-16:1, 3-16:0, 4-16:1) + phosphatidylcholine (1-16:0, 2-16:1) <=> cardiolipin (1-16:1, 2-16:1, 3-16:0, 4-16:1) + 1-acylglycerophosphocholine (16:0)  (mitochondrial membrane)
   Genes: COBRAProtein900
   Evidence: PMID 22345606

141. CL (1-16:1, 2-16:1, 3-16:0, 4-16:1) phospholipase (3-position), mitochondrial membrane, EC 3.5.1.-
   H2O + cardiolipin (1-16:1, 2-16:1, 3-16:0, 4-16:1) => H+ + palmitate + monolysocardiolipin (1-16:1, 2-16:1, 4-16:1)  (mitochondrial membrane)
   Genes: COBRAProtein348
   Evidence: PMID 22345606

142. MLCL (1-16:1, 2-16:1, 4-16:1):PC (1-16:0, 2-16:1) acyltransferase, mitochondrial membrane, EC 2.3.1.23
   monolysocardiolipin (1-16:1, 2-16:1, 4-16:1) + phosphatidylcholine (1-16:0, 2-16:1) <=> cardiolipin (1-16:1, 2-16:1, 3-16:1, 4-16:1) + 1-acylglycerophosphocholine (16:0)  (mitochondrial membrane)
   Genes: COBRAProtein900
   Evidence: PMID 22345606

143. MLCL (2-16:1, 3-16:1, 4-16:1):PC (1-16:0, 2-16:1) acyltransferase, mitochondrial membrane, EC 2.3.1.23
   monolysocardiolipin (2-16:1, 3-16:1, 4-16:1) + phosphatidylcholine (1-16:0, 2-16:1) <=> cardiolipin (1-16:1, 2-16:1, 3-16:1, 4-16:1) + 1-acylglycerophosphocholine (16:0)  (mitochondrial membrane)
   Genes: COBRAProtein900
   Evidence: PMID 22345606

144. MLCL (2-16:1, 3-16:1, 4-16:1):PC (1-16:1, 2-16:1) acyltransferase, mitochondrial membrane, EC 2.3.1.23
   monolysocardiolipin (2-16:1, 3-16:1, 4-16:1) + phosphatidylcholine (1-16:1, 2-16:1) <=> cardiolipin (1-16:1, 2-16:1, 3-16:1, 4-16:1) + 1-acylglycerophosphocholine (16:1)  (mitochondrial membrane)
   Genes: COBRAProtein900
   Evidence: PMID 22345606

145. MLCL (2-16:1, 3-16:1, 4-16:1):PC (1-18:0, 2-16:1) acyltransferase, mitochondrial membrane, EC 2.3.1.23
   monolysocardiolipin (2-16:1, 3-16:1, 4-16:1) + phosphatidylcholine (1-18:0, 2-16:1) <=> cardiolipin (1-16:1, 2-16:1, 3-16:1, 4-16:1) + 1-acylglycerophosphocholine (18:0)  (mitochondrial membrane)
   Genes: COBRAProtein900
   Evidence: PMID 22345606

146. MLCL (2-16:1, 3-16:1, 4-16:1):PC (1-18:1, 2-16:1) acyltransferase, mitochondrial membrane, EC 2.3.1.23
   monolysocardiolipin (2-16:1, 3-16:1, 4-16:1) + phosphatidylcholine (1-18:1, 2-16:1) <=> cardiolipin (1-16:1, 2-16:1, 3-16:1, 4-16:1) + 1-acylglycerophosphocholine (18:1)  (mitochondrial membrane)
   Genes: COBRAProtein900
   Evidence: PMID 22345606

147. MLCL (1-16:1, 2-16:1, 4-16:1):PC (1-16:1, 2-16:1) acyltransferase, mitochondrial membrane, EC 2.3.1.23
   monolysocardiolipin (1-16:1, 2-16:1, 4-16:1) + phosphatidylcholine (1-16:1, 2-16:1) <=> cardiolipin (1-16:1, 2-16:1, 3-16:1, 4-16:1) + 1-acylglycerophosphocholine (16:1)  (mitochondrial membrane)
   Genes: COBRAProtein900
   Evidence: PMID 22345606

148. MLCL (1-16:1, 2-16:1, 4-16:1):PC (1-18:0, 2-16:1) acyltransferase, mitochondrial membrane, EC 2.3.1.23
   monolysocardiolipin (1-16:1, 2-16:1, 4-16:1) + phosphatidylcholine (1-18:0, 2-16:1) <=> cardiolipin (1-16:1, 2-16:1, 3-16:1, 4-16:1) + 1-acylglycerophosphocholine (18:0)  (mitochondrial membrane)
   Genes: COBRAProtein900
   Evidence: PMID 22345606

149. MLCL (1-16:1, 2-16:1, 4-16:1):PC (1-18:1, 2-16:1) acyltransferase, mitochondrial membrane, EC 2.3.1.23
   monolysocardiolipin (1-16:1, 2-16:1, 4-16:1) + phosphatidylcholine (1-18:1, 2-16:1) <=> cardiolipin (1-16:1, 2-16:1, 3-16:1, 4-16:1) + 1-acylglycerophosphocholine (18:1)  (mitochondrial membrane)
   Genes: COBRAProtein900
   Evidence: PMID 22345606

150. MLCL (2-16:1, 3-16:0, 4-16:1):PC (1-18:1, 2-16:1) acyltransferase, mitochondrial membrane, EC 2.3.1.23
   monolysocardiolipin (2-16:1, 3-16:0, 4-16:1) + phosphatidylcholine (1-18:1, 2-16:1) <=> cardiolipin (1-16:1, 2-16:1, 3-16:0, 4-16:1) + 1-acylglycerophosphocholine (18:1)  (mitochondrial membrane)
   Genes: COBRAProtein900
   Evidence: PMID 22345606

151. MLCL (2-16:1, 3-16:0, 4-16:1):PC (1-16:1, 2-16:1) acyltransferase, mitochondrial membrane, EC 2.3.1.23
   monolysocardiolipin (2-16:1, 3-16:0, 4-16:1) + phosphatidylcholine (1-16:1, 2-16:1) <=> cardiolipin (1-16:1, 2-16:1, 3-16:0, 4-16:1) + 1-acylglycerophosphocholine (16:1)  (mitochondrial membrane)
   Genes: COBRAProtein900
   Evidence: PMID 22345606

152. MLCL (2-16:1, 3-16:0, 4-16:1):PC (1-18:0, 2-16:1) acyltransferase, mitochondrial membrane, EC 2.3.1.23
   monolysocardiolipin (2-16:1, 3-16:0, 4-16:1) + phosphatidylcholine (1-18:0, 2-16:1) <=> cardiolipin (1-16:1, 2-16:1, 3-16:0, 4-16:1) + 1-acylglycerophosphocholine (18:0)  (mitochondrial membrane)
   Genes: COBRAProtein900
   Evidence: PMID 22345606

153. MLCL (2-16:1, 3-16:0, 4-16:1):PC (1-18:0, 2-18:1) acyltransferase, mitochondrial membrane, EC 2.3.1.23
   monolysocardiolipin (2-16:1, 3-16:0, 4-16:1) + phosphatidylcholine (1-18:0, 2-18:1) <=> cardiolipin (1-18:1, 2-16:1, 3-16:0, 4-16:1) + 1-acylglycerophosphocholine (18:0)  (mitochondrial membrane)
   Genes: COBRAProtein900
   Evidence: PMID 22345606

154. CL (1-18:1, 2-16:1, 3-16:0, 4-16:1) phospholipase (3-position), mitochondrial membrane, EC 3.5.1.-
   H2O + cardiolipin (1-18:1, 2-16:1, 3-16:0, 4-16:1) => H+ + palmitate + monolysocardiolipin (1-18:1, 2-16:1, 4-16:1)  (mitochondrial membrane)
   Genes: COBRAProtein348
   Evidence: PMID 22345606

155. MLCL (1-18:1, 2-16:1, 4-16:1):PC (1-16:0, 2-16:1) acyltransferase, mitochondrial membrane, EC 2.3.1.23
   monolysocardiolipin (1-18:1, 2-16:1, 4-16:1) + phosphatidylcholine (1-16:0, 2-16:1) <=> cardiolipin (1-18:1, 2-16:1, 3-16:1, 4-16:1) + 1-acylglycerophosphocholine (16:0)  (mitochondrial membrane)
   Genes: COBRAProtein900
   Evidence: PMID 22345606

156. MLCL (2-16:1, 3-16:1, 4-16:1):PC (1-16:0, 2-18:1) acyltransferase, mitochondrial membrane, EC 2.3.1.23
   monolysocardiolipin (2-16:1, 3-16:1, 4-16:1) + phosphatidylcholine (1-16:0, 2-18:1) <=> cardiolipin (1-18:1, 2-16:1, 3-16:1, 4-16:1) + 1-acylglycerophosphocholine (16:0)  (mitochondrial membrane)
   Genes: COBRAProtein900
   Evidence: PMID 22345606

157. MLCL (2-16:1, 3-16:1, 4-16:1):PC (1-16:1, 2-18:1) acyltransferase, mitochondrial membrane, EC 2.3.1.23
   monolysocardiolipin (2-16:1, 3-16:1, 4-16:1) + phosphatidylcholine (1-16:1, 2-18:1) <=> cardiolipin (1-18:1, 2-16:1, 3-16:1, 4-16:1) + 1-acylglycerophosphocholine (16:1)  (mitochondrial membrane)
   Genes: COBRAProtein900
   Evidence: PMID 22345606

158. MLCL (2-16:1, 3-16:1, 4-16:1):PC (1-18:0, 2-18:1) acyltransferase, mitochondrial membrane, EC 2.3.1.23
   monolysocardiolipin (2-16:1, 3-16:1, 4-16:1) + phosphatidylcholine (1-18:0, 2-18:1) <=> cardiolipin (1-18:1, 2-16:1, 3-16:1, 4-16:1) + 1-acylglycerophosphocholine (18:0)  (mitochondrial membrane)
   Genes: COBRAProtein900
   Evidence: PMID 22345606

159. MLCL (2-16:1, 3-16:1, 4-16:1):PC (1-18:1, 2-18:1) acyltransferase, mitochondrial membrane, EC 2.3.1.23
   monolysocardiolipin (2-16:1, 3-16:1, 4-16:1) + phosphatidylcholine (1-18:1, 2-18:1) <=> cardiolipin (1-18:1, 2-16:1, 3-16:1, 4-16:1) + 1-acylglycerophosphocholine (18:1)  (mitochondrial membrane)
   Genes: COBRAProtein900
   Evidence: PMID 22345606

160. MLCL (1-18:1, 2-16:1, 4-16:1):PC (1-16:1, 2-16:1) acyltransferase, mitochondrial membrane, EC 2.3.1.23
   monolysocardiolipin (1-18:1, 2-16:1, 4-16:1) + phosphatidylcholine (1-16:1, 2-16:1) <=> cardiolipin (1-18:1, 2-16:1, 3-16:1, 4-16:1) + 1-acylglycerophosphocholine (16:1)  (mitochondrial membrane)
   Genes: COBRAProtein900
   Evidence: PMID 22345606

161. MLCL (1-18:1, 2-16:1, 4-16:1):PC (1-18:0, 2-16:1) acyltransferase, mitochondrial membrane, EC 2.3.1.23
   monolysocardiolipin (1-18:1, 2-16:1, 4-16:1) + phosphatidylcholine (1-18:0, 2-16:1) <=> cardiolipin (1-18:1, 2-16:1, 3-16:1, 4-16:1) + 1-acylglycerophosphocholine (18:0)  (mitochondrial membrane)
   Genes: COBRAProtein900
   Evidence: PMID 22345606

162. MLCL (1-18:1, 2-16:1, 4-16:1):PC (1-18:1, 2-16:1) acyltransferase, mitochondrial membrane, EC 2.3.1.23
   monolysocardiolipin (1-18:1, 2-16:1, 4-16:1) + phosphatidylcholine (1-18:1, 2-16:1) <=> cardiolipin (1-18:1, 2-16:1, 3-16:1, 4-16:1) + 1-acylglycerophosphocholine (18:1)  (mitochondrial membrane)
   Genes: COBRAProtein900
   Evidence: PMID 22345606

163. MLCL (2-16:1, 3-16:0, 4-16:1):PC (1-18:1, 2-18:1) acyltransferase, mitochondrial membrane, EC 2.3.1.23
   monolysocardiolipin (2-16:1, 3-16:0, 4-16:1) + phosphatidylcholine (1-18:1, 2-18:1) <=> cardiolipin (1-18:1, 2-16:1, 3-16:0, 4-16:1) + 1-acylglycerophosphocholine (18:1)  (mitochondrial membrane)
   Genes: COBRAProtein900
   Evidence: PMID 22345606

164. MLCL (2-16:1, 3-16:0, 4-16:1):PC (1-16:0, 2-18:1) acyltransferase, mitochondrial membrane, EC 2.3.1.23
   monolysocardiolipin (2-16:1, 3-16:0, 4-16:1) + phosphatidylcholine (1-16:0, 2-18:1) <=> cardiolipin (1-18:1, 2-16:1, 3-16:0, 4-16:1) + 1-acylglycerophosphocholine (16:0)  (mitochondrial membrane)
   Genes: COBRAProtein900
   Evidence: PMID 22345606

165. MLCL (2-16:1, 3-16:0, 4-16:1):PC (1-16:1, 2-18:1) acyltransferase, mitochondrial membrane, EC 2.3.1.23
   monolysocardiolipin (2-16:1, 3-16:0, 4-16:1) + phosphatidylcholine (1-16:1, 2-18:1) <=> cardiolipin (1-18:1, 2-16:1, 3-16:0, 4-16:1) + 1-acylglycerophosphocholine (16:1)  (mitochondrial membrane)
   Genes: COBRAProtein900
   Evidence: PMID 22345606

166. MLCL (2-16:1, 3-18:0, 4-16:1):PC (1-16:1, 2-16:1) acyltransferase, mitochondrial membrane, EC 2.3.1.23
   monolysocardiolipin (2-16:1, 3-18:0, 4-16:1) + phosphatidylcholine (1-16:1, 2-16:1) <=> cardiolipin (1-16:1, 2-16:1, 3-18:0, 4-16:1) + 1-acylglycerophosphocholine (16:1)  (mitochondrial membrane)
   Genes: COBRAProtein900
   Evidence: PMID 22345606

167. CL (1-16:1, 2-16:1, 3-18:0, 4-16:1) phospholipase (3-position), mitochondrial membrane, EC 3.5.1.-
   H2O + cardiolipin (1-16:1, 2-16:1, 3-18:0, 4-16:1) => H+ + stearate + monolysocardiolipin (1-16:1, 2-16:1, 4-16:1)  (mitochondrial membrane)
   Genes: COBRAProtein348
   Evidence: PMID 22345606

168. MLCL (1-16:1, 2-16:1, 4-16:1):PC (1-16:0, 2-18:1) acyltransferase, mitochondrial membrane, EC 2.3.1.23
   monolysocardiolipin (1-16:1, 2-16:1, 4-16:1) + phosphatidylcholine (1-16:0, 2-18:1) <=> cardiolipin (1-16:1, 2-16:1, 3-18:1, 4-16:1) + 1-acylglycerophosphocholine (16:0)  (mitochondrial membrane)
   Genes: COBRAProtein900
   Evidence: PMID 22345606

169. MLCL (2-16:1, 3-18:1, 4-16:1):PC (1-16:0, 2-16:1) acyltransferase, mitochondrial membrane, EC 2.3.1.23
   monolysocardiolipin (2-16:1, 3-18:1, 4-16:1) + phosphatidylcholine (1-16:0, 2-16:1) <=> cardiolipin (1-16:1, 2-16:1, 3-18:1, 4-16:1) + 1-acylglycerophosphocholine (16:0)  (mitochondrial membrane)
   Genes: COBRAProtein900
   Evidence: PMID 22345606

170. MLCL (2-16:1, 3-18:1, 4-16:1):PC (1-16:1, 2-16:1) acyltransferase, mitochondrial membrane, EC 2.3.1.23
   monolysocardiolipin (2-16:1, 3-18:1, 4-16:1) + phosphatidylcholine (1-16:1, 2-16:1) <=> cardiolipin (1-16:1, 2-16:1, 3-18:1, 4-16:1) + 1-acylglycerophosphocholine (16:1)  (mitochondrial membrane)
   Genes: COBRAProtein900
   Evidence: PMID 22345606

171. MLCL (2-16:1, 3-18:1, 4-16:1):PC (1-18:0, 2-16:1) acyltransferase, mitochondrial membrane, EC 2.3.1.23
   monolysocardiolipin (2-16:1, 3-18:1, 4-16:1) + phosphatidylcholine (1-18:0, 2-16:1) <=> cardiolipin (1-16:1, 2-16:1, 3-18:1, 4-16:1) + 1-acylglycerophosphocholine (18:0)  (mitochondrial membrane)
   Genes: COBRAProtein900
   Evidence: PMID 22345606

172. MLCL (2-16:1, 3-18:1, 4-16:1):PC (1-18:1, 2-16:1) acyltransferase, mitochondrial membrane, EC 2.3.1.23
   monolysocardiolipin (2-16:1, 3-18:1, 4-16:1) + phosphatidylcholine (1-18:1, 2-16:1) <=> cardiolipin (1-16:1, 2-16:1, 3-18:1, 4-16:1) + 1-acylglycerophosphocholine (18:1)  (mitochondrial membrane)
   Genes: COBRAProtein900
   Evidence: PMID 22345606

173. MLCL (1-16:1, 2-16:1, 4-16:1):PC (1-16:1, 2-18:1) acyltransferase, mitochondrial membrane, EC 2.3.1.23
   monolysocardiolipin (1-16:1, 2-16:1, 4-16:1) + phosphatidylcholine (1-16:1, 2-18:1) <=> cardiolipin (1-16:1, 2-16:1, 3-18:1, 4-16:1) + 1-acylglycerophosphocholine (16:1)  (mitochondrial membrane)
   Genes: COBRAProtein900
   Evidence: PMID 22345606

174. MLCL (1-16:1, 2-16:1, 4-16:1):PC (1-18:0, 2-18:1) acyltransferase, mitochondrial membrane, EC 2.3.1.23
   monolysocardiolipin (1-16:1, 2-16:1, 4-16:1) + phosphatidylcholine (1-18:0, 2-18:1) <=> cardiolipin (1-16:1, 2-16:1, 3-18:1, 4-16:1) + 1-acylglycerophosphocholine (18:0)  (mitochondrial membrane)
   Genes: COBRAProtein900
   Evidence: PMID 22345606

175. MLCL (1-16:1, 2-16:1, 4-16:1):PC (1-18:1, 2-18:1) acyltransferase, mitochondrial membrane, EC 2.3.1.23
   monolysocardiolipin (1-16:1, 2-16:1, 4-16:1) + phosphatidylcholine (1-18:1, 2-18:1) <=> cardiolipin (1-16:1, 2-16:1, 3-18:1, 4-16:1) + 1-acylglycerophosphocholine (18:1)  (mitochondrial membrane)
   Genes: COBRAProtein900
   Evidence: PMID 22345606

176. MLCL (2-16:1, 3-18:0, 4-16:1):PC (1-18:1, 2-16:1) acyltransferase, mitochondrial membrane, EC 2.3.1.23
   monolysocardiolipin (2-16:1, 3-18:0, 4-16:1) + phosphatidylcholine (1-18:1, 2-16:1) <=> cardiolipin (1-16:1, 2-16:1, 3-18:0, 4-16:1) + 1-acylglycerophosphocholine (18:1)  (mitochondrial membrane)
   Genes: COBRAProtein900
   Evidence: PMID 22345606

177. MLCL (2-16:1, 3-18:0, 4-16:1):PC (1-16:0, 2-16:1) acyltransferase, mitochondrial membrane, EC 2.3.1.23
   monolysocardiolipin (2-16:1, 3-18:0, 4-16:1) + phosphatidylcholine (1-16:0, 2-16:1) <=> cardiolipin (1-16:1, 2-16:1, 3-18:0, 4-16:1) + 1-acylglycerophosphocholine (16:0)  (mitochondrial membrane)
   Genes: COBRAProtein900
   Evidence: PMID 22345606

178. MLCL (2-16:1, 3-18:0, 4-16:1):PC (1-18:0, 2-16:1) acyltransferase, mitochondrial membrane, EC 2.3.1.23
   monolysocardiolipin (2-16:1, 3-18:0, 4-16:1) + phosphatidylcholine (1-18:0, 2-16:1) <=> cardiolipin (1-16:1, 2-16:1, 3-18:0, 4-16:1) + 1-acylglycerophosphocholine (18:0)  (mitochondrial membrane)
   Genes: COBRAProtein900
   Evidence: PMID 22345606

179. MLCL (2-16:1, 3-18:0, 4-16:1):PC (1-18:0, 2-18:1) acyltransferase, mitochondrial membrane, EC 2.3.1.23
   monolysocardiolipin (2-16:1, 3-18:0, 4-16:1) + phosphatidylcholine (1-18:0, 2-18:1) <=> cardiolipin (1-18:1, 2-16:1, 3-18:0, 4-16:1) + 1-acylglycerophosphocholine (18:0)  (mitochondrial membrane)
   Genes: COBRAProtein900
   Evidence: PMID 22345606

180. CL (1-18:1, 2-16:1, 3-18:0, 4-16:1) phospholipase (3-position), mitochondrial membrane, EC 3.5.1.-
   H2O + cardiolipin (1-18:1, 2-16:1, 3-18:0, 4-16:1) => H+ + stearate + monolysocardiolipin (1-18:1, 2-16:1, 4-16:1)  (mitochondrial membrane)
   Genes: COBRAProtein348
   Evidence: PMID 22345606

181. MLCL (1-18:1, 2-16:1, 4-16:1):PC (1-16:0, 2-18:1) acyltransferase, mitochondrial membrane, EC 2.3.1.23
   monolysocardiolipin (1-18:1, 2-16:1, 4-16:1) + phosphatidylcholine (1-16:0, 2-18:1) <=> cardiolipin (1-18:1, 2-16:1, 3-18:1, 4-16:1) + 1-acylglycerophosphocholine (16:0)  (mitochondrial membrane)
   Genes: COBRAProtein900
   Evidence: PMID 22345606

182. MLCL (2-16:1, 3-18:1, 4-16:1):PC (1-16:0, 2-18:1) acyltransferase, mitochondrial membrane, EC 2.3.1.23
   monolysocardiolipin (2-16:1, 3-18:1, 4-16:1) + phosphatidylcholine (1-16:0, 2-18:1) <=> cardiolipin (1-18:1, 2-16:1, 3-18:1, 4-16:1) + 1-acylglycerophosphocholine (16:0)  (mitochondrial membrane)
   Genes: COBRAProtein900
   Evidence: PMID 22345606

183. MLCL (2-16:1, 3-18:1, 4-16:1):PC (1-16:1, 2-18:1) acyltransferase, mitochondrial membrane, EC 2.3.1.23
   monolysocardiolipin (2-16:1, 3-18:1, 4-16:1) + phosphatidylcholine (1-16:1, 2-18:1) <=> cardiolipin (1-18:1, 2-16:1, 3-18:1, 4-16:1) + 1-acylglycerophosphocholine (16:1)  (mitochondrial membrane)
   Genes: COBRAProtein900
   Evidence: PMID 22345606

184. MLCL (2-16:1, 3-18:1, 4-16:1):PC (1-18:0, 2-18:1) acyltransferase, mitochondrial membrane, EC 2.3.1.23
   monolysocardiolipin (2-16:1, 3-18:1, 4-16:1) + phosphatidylcholine (1-18:0, 2-18:1) <=> cardiolipin (1-18:1, 2-16:1, 3-18:1, 4-16:1) + 1-acylglycerophosphocholine (18:0)  (mitochondrial membrane)
   Genes: COBRAProtein900
   Evidence: PMID 22345606

185. MLCL (2-16:1, 3-18:1, 4-16:1):PC (1-18:1, 2-18:1) acyltransferase, mitochondrial membrane, EC 2.3.1.23
   monolysocardiolipin (2-16:1, 3-18:1, 4-16:1) + phosphatidylcholine (1-18:1, 2-18:1) <=> cardiolipin (1-18:1, 2-16:1, 3-18:1, 4-16:1) + 1-acylglycerophosphocholine (18:1)  (mitochondrial membrane)
   Genes: COBRAProtein900
   Evidence: PMID 22345606

186. MLCL (1-18:1, 2-16:1, 4-16:1):PC (1-16:1, 2-18:1) acyltransferase, mitochondrial membrane, EC 2.3.1.23
   monolysocardiolipin (1-18:1, 2-16:1, 4-16:1) + phosphatidylcholine (1-16:1, 2-18:1) <=> cardiolipin (1-18:1, 2-16:1, 3-18:1, 4-16:1) + 1-acylglycerophosphocholine (16:1)  (mitochondrial membrane)
   Genes: COBRAProtein900
   Evidence: PMID 22345606

187. MLCL (1-18:1, 2-16:1, 4-16:1):PC (1-18:0, 2-18:1) acyltransferase, mitochondrial membrane, EC 2.3.1.23
   monolysocardiolipin (1-18:1, 2-16:1, 4-16:1) + phosphatidylcholine (1-18:0, 2-18:1) <=> cardiolipin (1-18:1, 2-16:1, 3-18:1, 4-16:1) + 1-acylglycerophosphocholine (18:0)  (mitochondrial membrane)
   Genes: COBRAProtein900
   Evidence: PMID 22345606

188. MLCL (1-18:1, 2-16:1, 4-16:1):PC (1-18:1, 2-18:1) acyltransferase, mitochondrial membrane, EC 2.3.1.23
   monolysocardiolipin (1-18:1, 2-16:1, 4-16:1) + phosphatidylcholine (1-18:1, 2-18:1) <=> cardiolipin (1-18:1, 2-16:1, 3-18:1, 4-16:1) + 1-acylglycerophosphocholine (18:1)  (mitochondrial membrane)
   Genes: COBRAProtein900
   Evidence: PMID 22345606

189. MLCL (2-16:1, 3-18:0, 4-16:1):PC (1-18:1, 2-18:1) acyltransferase, mitochondrial membrane, EC 2.3.1.23
   monolysocardiolipin (2-16:1, 3-18:0, 4-16:1) + phosphatidylcholine (1-18:1, 2-18:1) <=> cardiolipin (1-18:1, 2-16:1, 3-18:0, 4-16:1) + 1-acylglycerophosphocholine (18:1)  (mitochondrial membrane)
   Genes: COBRAProtein900
   Evidence: PMID 22345606

190. MLCL (2-16:1, 3-18:0, 4-16:1):PC (1-16:0, 2-18:1) acyltransferase, mitochondrial membrane, EC 2.3.1.23
   monolysocardiolipin (2-16:1, 3-18:0, 4-16:1) + phosphatidylcholine (1-16:0, 2-18:1) <=> cardiolipin (1-18:1, 2-16:1, 3-18:0, 4-16:1) + 1-acylglycerophosphocholine (16:0)  (mitochondrial membrane)
   Genes: COBRAProtein900
   Evidence: PMID 22345606

191. MLCL (2-16:1, 3-18:0, 4-16:1):PC (1-16:1, 2-18:1) acyltransferase, mitochondrial membrane, EC 2.3.1.23
   monolysocardiolipin (2-16:1, 3-18:0, 4-16:1) + phosphatidylcholine (1-16:1, 2-18:1) <=> cardiolipin (1-18:1, 2-16:1, 3-18:0, 4-16:1) + 1-acylglycerophosphocholine (16:1)  (mitochondrial membrane)
   Genes: COBRAProtein900
   Evidence: PMID 22345606

192. MLCL (2-16:1, 3-16:0, 4-18:1):PC (1-16:1, 2-16:1) acyltransferase, mitochondrial membrane, EC 2.3.1.23
   monolysocardiolipin (2-16:1, 3-16:0, 4-18:1) + phosphatidylcholine (1-16:1, 2-16:1) <=> cardiolipin (1-16:1, 2-16:1, 3-16:0, 4-18:1) + 1-acylglycerophosphocholine (16:1)  (mitochondrial membrane)
   Genes: COBRAProtein900
   Evidence: PMID 22345606

193. CL (1-16:1, 2-16:1, 3-16:0, 4-18:1) phospholipase (3-position), mitochondrial membrane, EC 3.5.1.-
   H2O + cardiolipin (1-16:1, 2-16:1, 3-16:0, 4-18:1) => H+ + palmitate + monolysocardiolipin (1-16:1, 2-16:1, 4-18:1)  (mitochondrial membrane)
   Genes: COBRAProtein348
   Evidence: PMID 22345606

194. MLCL (1-16:1, 2-16:1, 4-18:1):PC (1-16:0, 2-16:1) acyltransferase, mitochondrial membrane, EC 2.3.1.23
   monolysocardiolipin (1-16:1, 2-16:1, 4-18:1) + phosphatidylcholine (1-16:0, 2-16:1) <=> cardiolipin (1-16:1, 2-16:1, 3-16:1, 4-18:1) + 1-acylglycerophosphocholine (16:0)  (mitochondrial membrane)
   Genes: COBRAProtein900
   Evidence: PMID 22345606

195. MLCL (2-16:1, 3-16:1, 4-18:1):PC (1-16:0, 2-16:1) acyltransferase, mitochondrial membrane, EC 2.3.1.23
   monolysocardiolipin (2-16:1, 3-16:1, 4-18:1) + phosphatidylcholine (1-16:0, 2-16:1) <=> cardiolipin (1-16:1, 2-16:1, 3-16:1, 4-18:1) + 1-acylglycerophosphocholine (16:0)  (mitochondrial membrane)
   Genes: COBRAProtein900
   Evidence: PMID 22345606

196. MLCL (2-16:1, 3-16:1, 4-18:1):PC (1-16:1, 2-16:1) acyltransferase, mitochondrial membrane, EC 2.3.1.23
   monolysocardiolipin (2-16:1, 3-16:1, 4-18:1) + phosphatidylcholine (1-16:1, 2-16:1) <=> cardiolipin (1-16:1, 2-16:1, 3-16:1, 4-18:1) + 1-acylglycerophosphocholine (16:1)  (mitochondrial membrane)
   Genes: COBRAProtein900
   Evidence: PMID 22345606

197. MLCL (2-16:1, 3-16:1, 4-18:1):PC (1-18:0, 2-16:1) acyltransferase, mitochondrial membrane, EC 2.3.1.23
   monolysocardiolipin (2-16:1, 3-16:1, 4-18:1) + phosphatidylcholine (1-18:0, 2-16:1) <=> cardiolipin (1-16:1, 2-16:1, 3-16:1, 4-18:1) + 1-acylglycerophosphocholine (18:0)  (mitochondrial membrane)
   Genes: COBRAProtein900
   Evidence: PMID 22345606

198. MLCL (2-16:1, 3-16:1, 4-18:1):PC (1-18:1, 2-16:1) acyltransferase, mitochondrial membrane, EC 2.3.1.23
   monolysocardiolipin (2-16:1, 3-16:1, 4-18:1) + phosphatidylcholine (1-18:1, 2-16:1) <=> cardiolipin (1-16:1, 2-16:1, 3-16:1, 4-18:1) + 1-acylglycerophosphocholine (18:1)  (mitochondrial membrane)
   Genes: COBRAProtein900
   Evidence: PMID 22345606

199. MLCL (1-16:1, 2-16:1, 4-18:1):PC (1-16:1, 2-16:1) acyltransferase, mitochondrial membrane, EC 2.3.1.23
   monolysocardiolipin (1-16:1, 2-16:1, 4-18:1) + phosphatidylcholine (1-16:1, 2-16:1) <=> cardiolipin (1-16:1, 2-16:1, 3-16:1, 4-18:1) + 1-acylglycerophosphocholine (16:1)  (mitochondrial membrane)
   Genes: COBRAProtein900
   Evidence: PMID 22345606

200. MLCL (1-16:1, 2-16:1, 4-18:1):PC (1-18:0, 2-16:1) acyltransferase, mitochondrial membrane, EC 2.3.1.23
   monolysocardiolipin (1-16:1, 2-16:1, 4-18:1) + phosphatidylcholine (1-18:0, 2-16:1) <=> cardiolipin (1-16:1, 2-16:1, 3-16:1, 4-18:1) + 1-acylglycerophosphocholine (18:0)  (mitochondrial membrane)
   Genes: COBRAProtein900
   Evidence: PMID 22345606

201. MLCL (1-16:1, 2-16:1, 4-18:1):PC (1-18:1, 2-16:1) acyltransferase, mitochondrial membrane, EC 2.3.1.23
   monolysocardiolipin (1-16:1, 2-16:1, 4-18:1) + phosphatidylcholine (1-18:1, 2-16:1) <=> cardiolipin (1-16:1, 2-16:1, 3-16:1, 4-18:1) + 1-acylglycerophosphocholine (18:1)  (mitochondrial membrane)
   Genes: COBRAProtein900
   Evidence: PMID 22345606

202. MLCL (2-16:1, 3-16:0, 4-18:1):PC (1-18:1, 2-16:1) acyltransferase, mitochondrial membrane, EC 2.3.1.23
   monolysocardiolipin (2-16:1, 3-16:0, 4-18:1) + phosphatidylcholine (1-18:1, 2-16:1) <=> cardiolipin (1-16:1, 2-16:1, 3-16:0, 4-18:1) + 1-acylglycerophosphocholine (18:1)  (mitochondrial membrane)
   Genes: COBRAProtein900
   Evidence: PMID 22345606

203. MLCL (2-16:1, 3-16:0, 4-18:1):PC (1-16:0, 2-16:1) acyltransferase, mitochondrial membrane, EC 2.3.1.23
   monolysocardiolipin (2-16:1, 3-16:0, 4-18:1) + phosphatidylcholine (1-16:0, 2-16:1) <=> cardiolipin (1-16:1, 2-16:1, 3-16:0, 4-18:1) + 1-acylglycerophosphocholine (16:0)  (mitochondrial membrane)
   Genes: COBRAProtein900
   Evidence: PMID 22345606

204. MLCL (2-16:1, 3-16:0, 4-18:1):PC (1-18:0, 2-16:1) acyltransferase, mitochondrial membrane, EC 2.3.1.23
   monolysocardiolipin (2-16:1, 3-16:0, 4-18:1) + phosphatidylcholine (1-18:0, 2-16:1) <=> cardiolipin (1-16:1, 2-16:1, 3-16:0, 4-18:1) + 1-acylglycerophosphocholine (18:0)  (mitochondrial membrane)
   Genes: COBRAProtein900
   Evidence: PMID 22345606

205. MLCL (2-16:1, 3-16:0, 4-18:1):PC (1-18:0, 2-18:1) acyltransferase, mitochondrial membrane, EC 2.3.1.23
   monolysocardiolipin (2-16:1, 3-16:0, 4-18:1) + phosphatidylcholine (1-18:0, 2-18:1) <=> cardiolipin (1-18:1, 2-16:1, 3-16:0, 4-18:1) + 1-acylglycerophosphocholine (18:0)  (mitochondrial membrane)
   Genes: COBRAProtein900
   Evidence: PMID 22345606

206. CL (1-18:1, 2-16:1, 3-16:0, 4-18:1) phospholipase (3-position), mitochondrial membrane, EC 3.5.1.-
   H2O + cardiolipin (1-18:1, 2-16:1, 3-16:0, 4-18:1) => H+ + palmitate + monolysocardiolipin (1-18:1, 2-16:1, 4-18:1)  (mitochondrial membrane)
   Genes: COBRAProtein348
   Evidence: PMID 22345606

207. MLCL (1-18:1, 2-16:1, 4-18:1):PC (1-16:0, 2-16:1) acyltransferase, mitochondrial membrane, EC 2.3.1.23
   monolysocardiolipin (1-18:1, 2-16:1, 4-18:1) + phosphatidylcholine (1-16:0, 2-16:1) <=> cardiolipin (1-18:1, 2-16:1, 3-16:1, 4-18:1) + 1-acylglycerophosphocholine (16:0)  (mitochondrial membrane)
   Genes: COBRAProtein900
   Evidence: PMID 22345606

208. MLCL (2-16:1, 3-16:1, 4-18:1):PC (1-16:0, 2-18:1) acyltransferase, mitochondrial membrane, EC 2.3.1.23
   monolysocardiolipin (2-16:1, 3-16:1, 4-18:1) + phosphatidylcholine (1-16:0, 2-18:1) <=> cardiolipin (1-18:1, 2-16:1, 3-16:1, 4-18:1) + 1-acylglycerophosphocholine (16:0)  (mitochondrial membrane)
   Genes: COBRAProtein900
   Evidence: PMID 22345606

209. MLCL (2-16:1, 3-16:1, 4-18:1):PC (1-16:1, 2-18:1) acyltransferase, mitochondrial membrane, EC 2.3.1.23
   monolysocardiolipin (2-16:1, 3-16:1, 4-18:1) + phosphatidylcholine (1-16:1, 2-18:1) <=> cardiolipin (1-18:1, 2-16:1, 3-16:1, 4-18:1) + 1-acylglycerophosphocholine (16:1)  (mitochondrial membrane)
   Genes: COBRAProtein900
   Evidence: PMID 22345606

210. MLCL (2-16:1, 3-16:1, 4-18:1):PC (1-18:0, 2-18:1) acyltransferase, mitochondrial membrane, EC 2.3.1.23
   monolysocardiolipin (2-16:1, 3-16:1, 4-18:1) + phosphatidylcholine (1-18:0, 2-18:1) <=> cardiolipin (1-18:1, 2-16:1, 3-16:1, 4-18:1) + 1-acylglycerophosphocholine (18:0)  (mitochondrial membrane)
   Genes: COBRAProtein900
   Evidence: PMID 22345606

211. MLCL (2-16:1, 3-16:1, 4-18:1):PC (1-18:1, 2-18:1) acyltransferase, mitochondrial membrane, EC 2.3.1.23
   monolysocardiolipin (2-16:1, 3-16:1, 4-18:1) + phosphatidylcholine (1-18:1, 2-18:1) <=> cardiolipin (1-18:1, 2-16:1, 3-16:1, 4-18:1) + 1-acylglycerophosphocholine (18:1)  (mitochondrial membrane)
   Genes: COBRAProtein900
   Evidence: PMID 22345606

212. MLCL (1-18:1, 2-16:1, 4-18:1):PC (1-16:1, 2-16:1) acyltransferase, mitochondrial membrane, EC 2.3.1.23
   monolysocardiolipin (1-18:1, 2-16:1, 4-18:1) + phosphatidylcholine (1-16:1, 2-16:1) <=> cardiolipin (1-18:1, 2-16:1, 3-16:1, 4-18:1) + 1-acylglycerophosphocholine (16:1)  (mitochondrial membrane)
   Genes: COBRAProtein900
   Evidence: PMID 22345606

213. MLCL (1-18:1, 2-16:1, 4-18:1):PC (1-18:0, 2-16:1) acyltransferase, mitochondrial membrane, EC 2.3.1.23
   monolysocardiolipin (1-18:1, 2-16:1, 4-18:1) + phosphatidylcholine (1-18:0, 2-16:1) <=> cardiolipin (1-18:1, 2-16:1, 3-16:1, 4-18:1) + 1-acylglycerophosphocholine (18:0)  (mitochondrial membrane)
   Genes: COBRAProtein900
   Evidence: PMID 22345606

214. MLCL (1-18:1, 2-16:1, 4-18:1):PC (1-18:1, 2-16:1) acyltransferase, mitochondrial membrane, EC 2.3.1.23
   monolysocardiolipin (1-18:1, 2-16:1, 4-18:1) + phosphatidylcholine (1-18:1, 2-16:1) <=> cardiolipin (1-18:1, 2-16:1, 3-16:1, 4-18:1) + 1-acylglycerophosphocholine (18:1)  (mitochondrial membrane)
   Genes: COBRAProtein900
   Evidence: PMID 22345606

215. MLCL (2-16:1, 3-16:0, 4-18:1):PC (1-18:1, 2-18:1) acyltransferase, mitochondrial membrane, EC 2.3.1.23
   monolysocardiolipin (2-16:1, 3-16:0, 4-18:1) + phosphatidylcholine (1-18:1, 2-18:1) <=> cardiolipin (1-18:1, 2-16:1, 3-16:0, 4-18:1) + 1-acylglycerophosphocholine (18:1)  (mitochondrial membrane)
   Genes: COBRAProtein900
   Evidence: PMID 22345606

216. MLCL (2-16:1, 3-16:0, 4-18:1):PC (1-16:0, 2-18:1) acyltransferase, mitochondrial membrane, EC 2.3.1.23
   monolysocardiolipin (2-16:1, 3-16:0, 4-18:1) + phosphatidylcholine (1-16:0, 2-18:1) <=> cardiolipin (1-18:1, 2-16:1, 3-16:0, 4-18:1) + 1-acylglycerophosphocholine (16:0)  (mitochondrial membrane)
   Genes: COBRAProtein900
   Evidence: PMID 22345606

217. MLCL (2-16:1, 3-16:0, 4-18:1):PC (1-16:1, 2-18:1) acyltransferase, mitochondrial membrane, EC 2.3.1.23
   monolysocardiolipin (2-16:1, 3-16:0, 4-18:1) + phosphatidylcholine (1-16:1, 2-18:1) <=> cardiolipin (1-18:1, 2-16:1, 3-16:0, 4-18:1) + 1-acylglycerophosphocholine (16:1)  (mitochondrial membrane)
   Genes: COBRAProtein900
   Evidence: PMID 22345606

218. MLCL (2-18:1, 3-16:0, 4-16:1):PC (1-16:1, 2-16:1) acyltransferase, mitochondrial membrane, EC 2.3.1.23
   monolysocardiolipin (2-18:1, 3-16:0, 4-16:1) + phosphatidylcholine (1-16:1, 2-16:1) <=> cardiolipin (1-16:1, 2-18:1, 3-16:0, 4-16:1) + 1-acylglycerophosphocholine (16:1)  (mitochondrial membrane)
   Genes: COBRAProtein900
   Evidence: PMID 22345606

219. CL (1-16:1, 2-18:1, 3-16:0, 4-16:1) phospholipase (3-position), mitochondrial membrane, EC 3.5.1.-
   H2O + cardiolipin (1-16:1, 2-18:1, 3-16:0, 4-16:1) => H+ + palmitate + monolysocardiolipin (1-16:1, 2-18:1, 4-16:1)  (mitochondrial membrane)
   Genes: COBRAProtein348
   Evidence: PMID 22345606

220. MLCL (1-16:1, 2-18:1, 4-16:1):PC (1-16:0, 2-16:1) acyltransferase, mitochondrial membrane, EC 2.3.1.23
   monolysocardiolipin (1-16:1, 2-18:1, 4-16:1) + phosphatidylcholine (1-16:0, 2-16:1) <=> cardiolipin (1-16:1, 2-18:1, 3-16:1, 4-16:1) + 1-acylglycerophosphocholine (16:0)  (mitochondrial membrane)
   Genes: COBRAProtein900
   Evidence: PMID 22345606

221. MLCL (2-18:1, 3-16:1, 4-16:1):PC (1-16:0, 2-16:1) acyltransferase, mitochondrial membrane, EC 2.3.1.23
   monolysocardiolipin (2-18:1, 3-16:1, 4-16:1) + phosphatidylcholine (1-16:0, 2-16:1) <=> cardiolipin (1-16:1, 2-18:1, 3-16:1, 4-16:1) + 1-acylglycerophosphocholine (16:0)  (mitochondrial membrane)
   Genes: COBRAProtein900
   Evidence: PMID 22345606

222. MLCL (2-18:1, 3-16:1, 4-16:1):PC (1-16:1, 2-16:1) acyltransferase, mitochondrial membrane, EC 2.3.1.23
   monolysocardiolipin (2-18:1, 3-16:1, 4-16:1) + phosphatidylcholine (1-16:1, 2-16:1) <=> cardiolipin (1-16:1, 2-18:1, 3-16:1, 4-16:1) + 1-acylglycerophosphocholine (16:1)  (mitochondrial membrane)
   Genes: COBRAProtein900
   Evidence: PMID 22345606

223. MLCL (2-18:1, 3-16:1, 4-16:1):PC (1-18:0, 2-16:1) acyltransferase, mitochondrial membrane, EC 2.3.1.23
   monolysocardiolipin (2-18:1, 3-16:1, 4-16:1) + phosphatidylcholine (1-18:0, 2-16:1) <=> cardiolipin (1-16:1, 2-18:1, 3-16:1, 4-16:1) + 1-acylglycerophosphocholine (18:0)  (mitochondrial membrane)
   Genes: COBRAProtein900
   Evidence: PMID 22345606

224. MLCL (2-18:1, 3-16:1, 4-16:1):PC (1-18:1, 2-16:1) acyltransferase, mitochondrial membrane, EC 2.3.1.23
   monolysocardiolipin (2-18:1, 3-16:1, 4-16:1) + phosphatidylcholine (1-18:1, 2-16:1) <=> cardiolipin (1-16:1, 2-18:1, 3-16:1, 4-16:1) + 1-acylglycerophosphocholine (18:1)  (mitochondrial membrane)
   Genes: COBRAProtein900
   Evidence: PMID 22345606

225. MLCL (1-16:1, 2-18:1, 4-16:1):PC (1-16:1, 2-16:1) acyltransferase, mitochondrial membrane, EC 2.3.1.23
   monolysocardiolipin (1-16:1, 2-18:1, 4-16:1) + phosphatidylcholine (1-16:1, 2-16:1) <=> cardiolipin (1-16:1, 2-18:1, 3-16:1, 4-16:1) + 1-acylglycerophosphocholine (16:1)  (mitochondrial membrane)
   Genes: COBRAProtein900
   Evidence: PMID 22345606

226. MLCL (1-16:1, 2-18:1, 4-16:1):PC (1-18:0, 2-16:1) acyltransferase, mitochondrial membrane, EC 2.3.1.23
   monolysocardiolipin (1-16:1, 2-18:1, 4-16:1) + phosphatidylcholine (1-18:0, 2-16:1) <=> cardiolipin (1-16:1, 2-18:1, 3-16:1, 4-16:1) + 1-acylglycerophosphocholine (18:0)  (mitochondrial membrane)
   Genes: COBRAProtein900
   Evidence: PMID 22345606

227. MLCL (1-16:1, 2-18:1, 4-16:1):PC (1-18:1, 2-16:1) acyltransferase, mitochondrial membrane, EC 2.3.1.23
   monolysocardiolipin (1-16:1, 2-18:1, 4-16:1) + phosphatidylcholine (1-18:1, 2-16:1) <=> cardiolipin (1-16:1, 2-18:1, 3-16:1, 4-16:1) + 1-acylglycerophosphocholine (18:1)  (mitochondrial membrane)
   Genes: COBRAProtein900
   Evidence: PMID 22345606